Path2Models BMID000000140636: Reactions with no subsystem (part 5 of 5)
Organism: Bacteroides vulgatus (strain ATCC 8482 / DSM 1447 / NCTC 11154)
677 reactions and 638 genes.

568. MNXR20038_i, EC 5.3.4.1
   a protein with correct disulfide bonds <=> a protein with incorrect disulfide bonds  (intracellular)
   Genes: MetaCyc_GH96_411_MONOMER or MetaCyc_GH96_1975_MONOMER or MetaCyc_GH96_2498_MONOMER

569. MNXR61623_i, EC 2.8.3.9
   acetoacetate + butanoyl-CoA <=> butyrate + acetoacetyl-CoA  (intracellular)

570. MNXR61477_i, EC 3.8.1.10, 3.8.1.2
   H2O + an (S)-2-haloacid <=> (R)-2-hydroxyacid + halide  (intracellular)
   Genes: MetaCyc_GH96_1298_MONOMER

571. MNXR22478_i, EC 3.2.1.1
   starch + H2O <=> a large-branched glucan  (intracellular)
   Genes: MetaCyc_GH96_2482_MONOMER

572. MNXR22479_i, EC 3.2.1.41
   a large-branched glucan + H2O <=> a long-linear glucan  (intracellular)
   Genes: MetaCyc_GH96_3026_MONOMER

573. MNXR22554_i, EC 3.5.3.1
   H(+) + urea + L-canaline <=> L-canavanine + H2O  (intracellular)
   Genes: MetaCyc_GH96_3500_MONOMER

574. ATP:1,6-anhydro-N-acetylmuramate 6-phosphotransferase, EC 2.7.1.170
   H2O + 1,6-anhydro-N-acetyl-beta-muramate + ATP <=> H(+) + N-acetyl-beta-muramate 6-phosphate + ADP  (intracellular)

575. MNXR20822_i, EC 2.3.1.-
   a (R)-3-hydroxycerotoyl-[acp] <=> a trans-hexacos-2-enoyl-[acp] + H2O  (intracellular)

576. MNXR61684_i, EC 3.2.1.127
   alpha-L-fucopyranose + fragments of immunoglobuline G glycopeptide <=> an immunoglobulin G glycopeptide + H2O  (intracellular)
   Genes: MetaCyc_GH96_102_MONOMER or MetaCyc_GH96_534_MONOMER or MetaCyc_GH96_2428_MONOMER

577. MNXR63859_i, EC 3.1.11.5
   double-stranded DNA <=> a 5'-phosphooligonucleotide  (intracellular)
   Genes: MetaCyc_GH96_3401_MONOMER

578. MNXR37688_i, EC 6.2.1.26
   ADP + phosphate + 4-(2'-carboxyphenyl)-4-oxobutyryl-CoA <=> CoA + 2-succinatobenzoate + ATP  (intracellular)
   Genes: MetaCyc_GH96_2410_MONOMER

579. MNXR19817_i, EC 3.2.2.24
   ADP-D-ribosyl-(dinitrogen reductase) <=> a dinitrogen reductase + ADP-D-ribose  (intracellular)
   Genes: MetaCyc_GH96_1893_MONOMER or MetaCyc_GH96_3354_MONOMER

580. MNXR20792_i
   (S)-4,5-dihydroxypentane-2,3-dione <=> (2S,4S)-2-methyl-2,4-dihydroxydihydrofuran-3-one  (intracellular)

581. MNXR20794_i
   H2O + (2S,4S)-2-methyl-2,4-dihydroxydihydrofuran-3-one <=> (2S,4S)-2-methyl-2,3,3,4-tetrahydroxytetrahydrofuran  (intracellular)

582. MNXR23058_i
   methanophenazine + a reduced cofactor F420 <=> dihydromethanophenazine + an oxidized factor F420  (intracellular)
   Genes: MetaCyc_GH96_2387_MONOMER

583. MNXR63002_i
   2-Hydroxy-2,4-pentadienoate <=> (3Z)-2-oxopent-3-enoate  (intracellular)

584. MNXR24096_i, EC 1.14.13.105
   H(+) + 3-isopropenyl-6-oxoheptanoate <=> 7-hydroxy-4-isopropenyl-7-methyloxepan-2-one  (intracellular)

585. MNXR63184_i
   2-acylglycerol <=> a monoacylglycerol  (intracellular)

586. MNXR61727_i, EC 3.2.1.8
   H2O + a (1→4)-β-D-xylan <=> xylotetraose  (intracellular)
   Genes: MetaCyc_GH96_41_MONOMER or MetaCyc_GH96_540_MONOMER or MetaCyc_GH96_1021_MONOMER or MetaCyc_GH96_2749_MONOMER or MetaCyc_GH96_3337_MONOMER

587. MNXR61705_i, EC 3.2.1.37
   H2O + xylotetraose <=> beta-D-xylose  (intracellular)
   Genes: MetaCyc_GH96_39_MONOMER or MetaCyc_GH96_40_MONOMER or MetaCyc_GH96_116_MONOMER or MetaCyc_GH96_1980_MONOMER

588. MNXR24228_i, EC 3.5.1.28
   GlcNAc-1,6-anhMurNAc-L-Ala-γ-D-Glu-DAP-D-Ala + H2O <=> N-acetyl-β-D-glucosamine(anhydrous)-N-acetylmuramate + L-alanyl-gamma-D-glutamyl-meso-diaminopimelate-D-alanine  (intracellular)
   Genes: MetaCyc_GH96_2402_MONOMER or MetaCyc_GH96_2667_MONOMER or MetaCyc_GH96_2950_MONOMER or MetaCyc_GH96_3906_MONOMER or MetaCyc_GH96_4039_MONOMER or MetaCyc_GH96_4094_MONOMER or MetaCyc_GH96_4183_MONOMER

589. MNXR63890_i, EC 3.2.1.52
   N-acetyl-beta-D-glucosamine + 1,6-anhydro-N-acetyl-beta-muramate <=> N-acetyl-β-D-glucosamine(anhydrous)-N-acetylmuramate + H2O  (intracellular)
   Genes: MetaCyc_GH96_85_MONOMER or MetaCyc_GH96_536_MONOMER or MetaCyc_GH96_2204_MONOMER or MetaCyc_GH96_3237_MONOMER or MetaCyc_GH96_4126_MONOMER or MetaCyc_GH96_4128_MONOMER

590. MNXR2850_i, EC 5.3.1.12
   D-galacturonate <=> D-tagaturonate  (intracellular)
   Genes: MetaCyc_GH96_3066_MONOMER

591. RXN-14026
   CMP + H2O <=> cytidine + phosphate  (intracellular)
   Genes: MetaCyc_GH96_146_MONOMER or MetaCyc_GH96_147_MONOMER

592. MNXR19655_i, EC 3.1.22.4
   DNA combined with exogenous DNA to form a recombinational junction <=> resolution of recombinational junction formation of two intact strands  (intracellular)
   Genes: MetaCyc_GH96_1286_MONOMER or MetaCyc_GH96_3025_MONOMER

593. MNXR36969_i, EC 4.2.2.12
   an oligosaccharide with 4-deoxy-α-L-threo-hex-4-enuronosyl end + β-D-Man-4,6-pyruvate <=> xanthan  (intracellular)
   Genes: MetaCyc_GH96_2277_MONOMER

594. MNXR49662_i, EC 3.2.1.4
   cellodextrin <=> cellulose + H2O  (intracellular)
   Genes: MetaCyc_GH96_31_MONOMER or MetaCyc_GH96_32_MONOMER or MetaCyc_GH96_117_MONOMER or MetaCyc_GH96_121_MONOMER or MetaCyc_GH96_124_MONOMER or MetaCyc_GH96_131_MONOMER or MetaCyc_GH96_132_MONOMER or MetaCyc_GH96_133_MONOMER or MetaCyc_GH96_145_MONOMER or MetaCyc_GH96_174_MONOMER or MetaCyc_GH96_177_MONOMER or MetaCyc_GH96_179_MONOMER or MetaCyc_GH96_180_MONOMER or MetaCyc_GH96_183_MONOMER or MetaCyc_GH96_186_MONOMER or MetaCyc_GH96_213_MONOMER or MetaCyc_GH96_217_MONOMER or MetaCyc_GH96_300_MONOMER or MetaCyc_GH96_301_MONOMER or MetaCyc_GH96_391_MONOMER or MetaCyc_GH96_495_MONOMER or MetaCyc_GH96_496_MONOMER or MetaCyc_GH96_506_MONOMER or MetaCyc_GH96_507_MONOMER or MetaCyc_GH96_508_MONOMER or MetaCyc_GH96_554_MONOMER or MetaCyc_GH96_555_MONOMER or MetaCyc_GH96_585_MONOMER or MetaCyc_GH96_603_MONOMER or MetaCyc_GH96_615_MONOMER or MetaCyc_GH96_618_MONOMER or MetaCyc_GH96_622_MONOMER or MetaCyc_GH96_623_MONOMER or MetaCyc_GH96_626_MONOMER or MetaCyc_GH96_638_MONOMER or MetaCyc_GH96_657_MONOMER or MetaCyc_GH96_739_MONOMER or MetaCyc_GH96_749_MONOMER or MetaCyc_GH96_750_MONOMER or MetaCyc_GH96_751_MONOMER or MetaCyc_GH96_752_MONOMER or MetaCyc_GH96_1000_MONOMER or MetaCyc_GH96_1002_MONOMER or MetaCyc_GH96_1006_MONOMER or MetaCyc_GH96_1043_MONOMER or MetaCyc_GH96_1120_MONOMER or MetaCyc_GH96_1121_MONOMER or MetaCyc_GH96_1159_MONOMER or MetaCyc_GH96_1193_MONOMER or MetaCyc_GH96_1243_MONOMER or MetaCyc_GH96_1265_MONOMER or MetaCyc_GH96_1270_MONOMER or MetaCyc_GH96_1361_MONOMER or MetaCyc_GH96_1362_MONOMER or MetaCyc_GH96_1379_MONOMER or MetaCyc_GH96_1570_MONOMER or MetaCyc_GH96_1742_MONOMER or MetaCyc_GH96_1764_MONOMER or MetaCyc_GH96_1766_MONOMER or MetaCyc_GH96_1784_MONOMER or MetaCyc_GH96_1787_MONOMER or MetaCyc_GH96_1798_MONOMER or MetaCyc_GH96_1857_MONOMER or MetaCyc_GH96_1909_MONOMER or MetaCyc_GH96_1982_MONOMER or MetaCyc_GH96_2065_MONOMER or MetaCyc_GH96_2156_MONOMER or MetaCyc_GH96_2158_MONOMER or MetaCyc_GH96_2163_MONOMER or MetaCyc_GH96_2164_MONOMER or MetaCyc_GH96_2224_MONOMER or MetaCyc_GH96_2225_MONOMER or MetaCyc_GH96_2226_MONOMER or MetaCyc_GH96_2282_MONOMER or MetaCyc_GH96_2337_MONOMER or MetaCyc_GH96_2352_MONOMER or MetaCyc_GH96_2636_MONOMER or MetaCyc_GH96_2639_MONOMER or MetaCyc_GH96_2642_MONOMER or MetaCyc_GH96_2725_MONOMER or MetaCyc_GH96_2902_MONOMER or MetaCyc_GH96_2971_MONOMER or MetaCyc_GH96_3981_MONOMER or MetaCyc_GH96_4042_MONOMER or MetaCyc_GH96_4125_MONOMER or MetaCyc_GH96_4129_MONOMER or MetaCyc_GH96_4132_MONOMER

595. MNXR61838_i, EC 5.99.1.3
   ATP + double-stranded DNA <=> a negatively supercoiled DNA + ADP + phosphate  (intracellular)
   Genes: MetaCyc_GH96_1385_MONOMER or MetaCyc_GH96_3290_MONOMER

596. MNXR20040_i, EC 5.99.1.2
   a negatively supercoiled DNA <=> a relaxed DNA  (intracellular)
   Genes: MetaCyc_GH96_208_MONOMER or MetaCyc_GH96_707_MONOMER or MetaCyc_GH96_1232_MONOMER or MetaCyc_GH96_1332_MONOMER or MetaCyc_GH96_1520_MONOMER or MetaCyc_GH96_1952_MONOMER or MetaCyc_GH96_3385_MONOMER

597. MNXR62415_i, EC 3.2.1.52
   H2O + an N-acetyl-D-galactosalaminyl-[glycoprotein] <=> Polysaccharide + N-acetyl-beta-D-galactosamine  (intracellular)
   Genes: MetaCyc_GH96_85_MONOMER or MetaCyc_GH96_536_MONOMER or MetaCyc_GH96_2204_MONOMER or MetaCyc_GH96_3237_MONOMER or MetaCyc_GH96_4126_MONOMER or MetaCyc_GH96_4128_MONOMER

598. MNXR61712_i, EC 3.2.1.52
   an N-acetyl-β-D-hexosaminide + H2O <=> an N-acetyl-β-D-hexosamine + A  (intracellular)
   Genes: MetaCyc_GH96_85_MONOMER or MetaCyc_GH96_536_MONOMER or MetaCyc_GH96_2204_MONOMER or MetaCyc_GH96_3237_MONOMER or MetaCyc_GH96_4126_MONOMER or MetaCyc_GH96_4128_MONOMER

599. MNXR20028_i, EC 4.2.99.18
   a 3'-terminal unsaturated sugar + a 5'-phosphopolynucleotide <=> a DNA containing abasic site  (intracellular)
   Genes: MetaCyc_GH96_2236_MONOMER

600. MNXR24544_i, EC 2.3.1.-
   a (R)-3-hydroxylignoceroyl-[acp] <=> a trans-tetracos-2-enoyl-[acp] + H2O  (intracellular)

601. MNXR62645_i, EC 3.2.1.52
   H2O + beta-D-GlcpNAc-(1->4)-beta-D-GlcpNAc-(1->4)-beta-D-GlcpNAc <=> N-acetyl-D-glucosamine + N,N'-diacetylchitobiose  (intracellular)
   Genes: MetaCyc_GH96_85_MONOMER or MetaCyc_GH96_536_MONOMER or MetaCyc_GH96_2204_MONOMER or MetaCyc_GH96_3237_MONOMER or MetaCyc_GH96_4126_MONOMER or MetaCyc_GH96_4128_MONOMER

602. MNXR24494_i, EC 2.3.1.-
   a (R)-3-hydroxyarachidoyl-[acp] <=> a trans-eicos-2-enoyl-[acp] + H2O  (intracellular)

603. MNXR20037_i, EC 5.3.3.14
   a cis-Δ3-decenoyl-[acp] <=> a trans-Δ2-decenoyl-[acp]  (intracellular)

604. beta-Lactamhydrolase, EC 3.5.2.6
   beta-lactam + H2O <=> a substituted β-amino acid  (intracellular)
   Genes: MetaCyc_GH96_3249_MONOMER

605. MNXR63914_i, EC 3.2.1.-
   alpha-lactose <=> beta-(1->6)-galactobiose  (intracellular)
   Genes: MetaCyc_GH96_605_MONOMER or MetaCyc_GH96_995_MONOMER or MetaCyc_GH96_2688_MONOMER or MetaCyc_GH96_4124_MONOMER

606. MNXR37225_i, EC 3.1.1.11
   H2O + a pectin <=> methanol + a pectate  (intracellular)
   Genes: MetaCyc_GH96_2020_MONOMER

607. MNXR22497_i, EC 3.1.1.11
   methanol + a homogalacturonan <=> methylesterified 1,4-α-D-galacturonosyl + H2O  (intracellular)
   Genes: MetaCyc_GH96_2020_MONOMER

608. MNXR62124_i
   (S)-4,5-dihydroxypentane-2,3-dione <=> (2R,4S)-2-methyl-2,4-dihydroxydihydrofuran-3-one  (intracellular)

609. MNXR62125_i
   H2O + (2R,4S)-2-methyl-2,4-dihydroxydihydrofuran-3-one <=> (2R,4S)-2-methyltetrahydrofuran-2,3,3,4-tetrol  (intracellular)

610. MNXR24216_i, EC 3.2.2.20
   3-methyladenine + a DNA containing a purinic site <=> a DNA with alkylated adenine + H2O  (intracellular)
   Genes: MetaCyc_GH96_850_MONOMER

611. MNXR56429_i, EC 3.1.3.3
   H(+) + serine zwitterion + phosphate <=> H(+) + O-phosphonatooxyserine(2-) + H2O  (intracellular)
   Genes: MetaCyc_GH96_3150_MONOMER

612. MNXR24324_i, EC 3.1.13.1
   AMP + RNase II substrate with no poly-A tail <=> RNase II poly-A substrate mRNA  (intracellular)
   Genes: MetaCyc_GH96_1077_MONOMER or MetaCyc_GH96_4093_MONOMER

613. MNXR62226_i, EC 4.1.2.25
   glycolaldehyde + 2-amino-6-(hydroxymethyl)-7,8-dihydropteridin-4-ol <=> 7,8-dihydromonapterin  (intracellular)
   Genes: MetaCyc_GH96_5_MONOMER

614. MNXR61521_i, EC 2.4.1.117
   UDP + a dolichyl β-D-glucosyl phosphate <=> a dolichyl phosphate + UDP-D-glucose(2-)  (intracellular)
   Genes: MetaCyc_GH96_1923_MONOMER

615. MNXR61518_i, EC 2.4.1.109
   a dolichyl β-D-mannosyl phosphate + protein polypeptide chain <=> a dolichyl phosphate + an O-D-mannosyl-protein  (intracellular)
   Genes: MetaCyc_GH96_1075_MONOMER

616. MNXR11325_i, EC 2.7.8.26
   H(+) + GMP(3-) + adenosylcobalamin 5'-phosphate <=> adenosylcobinamide-GDP + alpha-ribazole 5'-phosphate(2-)  (intracellular)
   Genes: MetaCyc_GH96_3141_MONOMER

617. MNXR61714_i, EC 3.2.1.55
   H2O + a (1->5)-α-L-arabinan oligosaccharide <=> beta-L-arabinofuranose  (intracellular)
   Genes: MetaCyc_GH96_39_MONOMER or MetaCyc_GH96_40_MONOMER or MetaCyc_GH96_116_MONOMER or MetaCyc_GH96_999_MONOMER or MetaCyc_GH96_1980_MONOMER or MetaCyc_GH96_4044_MONOMER

618. MNXR61653_i, EC 3.1.26.11
   H2O + a tRNA precursor <=> mature tRNA + a single-stranded oligoribonucleotide  (intracellular)
   Genes: MetaCyc_GH96_2576_MONOMER

619. MNXR62102_i, EC 2.5.1.17
   ATP + cob(I)yrinate a,c-diamide <=> adenosylcob(III)yrinate a,c-diamide + triphosphate(4-)  (intracellular)
   Genes: MetaCyc_GH96_3106_MONOMER

620. MNXR48354_i, EC 5.4.99.12
   a tRNA pseudouridine38-40 <=> a tRNA uridine38-40  (intracellular)
   Genes: MetaCyc_GH96_1169_MONOMER or MetaCyc_GH96_3769_MONOMER or MetaCyc_GH96_2541_MONOMER

621. MNXR24206_i, EC 2.7.7.-
   an insertion sequence element IS30 <=> an insertion sequence IS30 with integrated transposon  (intracellular)
   Genes: MetaCyc_GH96_20_MONOMER or MetaCyc_GH96_34_MONOMER or MetaCyc_GH96_42_MONOMER or MetaCyc_GH96_45_MONOMER or MetaCyc_GH96_156_MONOMER or MetaCyc_GH96_170_MONOMER or MetaCyc_GH96_197_MONOMER or MetaCyc_GH96_352_MONOMER or MetaCyc_GH96_368_MONOMER or MetaCyc_GH96_481_MONOMER or MetaCyc_GH96_482_MONOMER or MetaCyc_GH96_642_MONOMER or MetaCyc_GH96_766_MONOMER or MetaCyc_GH96_809_MONOMER or MetaCyc_GH96_852_MONOMER or MetaCyc_GH96_902_MONOMER or MetaCyc_GH96_908_MONOMER or MetaCyc_GH96_969_MONOMER or MetaCyc_GH96_1176_MONOMER or MetaCyc_GH96_1224_MONOMER or MetaCyc_GH96_1225_MONOMER or MetaCyc_GH96_1260_MONOMER or MetaCyc_GH96_1282_MONOMER or MetaCyc_GH96_1319_MONOMER or MetaCyc_GH96_1320_MONOMER or MetaCyc_GH96_1358_MONOMER or MetaCyc_GH96_1422_MONOMER or MetaCyc_GH96_1427_MONOMER or MetaCyc_GH96_1439_MONOMER or MetaCyc_GH96_1453_MONOMER or MetaCyc_GH96_1454_MONOMER or MetaCyc_GH96_1489_MONOMER or MetaCyc_GH96_1492_MONOMER or MetaCyc_GH96_1509_MONOMER or MetaCyc_GH96_1592_MONOMER or MetaCyc_GH96_1593_MONOMER or MetaCyc_GH96_1595_MONOMER or MetaCyc_GH96_1596_MONOMER or MetaCyc_GH96_1687_MONOMER or MetaCyc_GH96_1715_MONOMER or MetaCyc_GH96_1718_MONOMER or MetaCyc_GH96_1846_MONOMER or MetaCyc_GH96_1873_MONOMER or MetaCyc_GH96_2009_MONOMER or MetaCyc_GH96_2055_MONOMER or MetaCyc_GH96_2090_MONOMER or MetaCyc_GH96_2096_MONOMER or MetaCyc_GH96_2262_MONOMER or MetaCyc_GH96_2381_MONOMER or MetaCyc_GH96_2465_MONOMER or MetaCyc_GH96_2616_MONOMER or MetaCyc_GH96_2671_MONOMER or MetaCyc_GH96_2874_MONOMER or MetaCyc_GH96_2892_MONOMER or MetaCyc_GH96_2915_MONOMER or MetaCyc_GH96_2918_MONOMER or MetaCyc_GH96_3133_MONOMER or MetaCyc_GH96_3186_MONOMER or MetaCyc_GH96_3187_MONOMER or MetaCyc_GH96_3194_MONOMER or MetaCyc_GH96_3288_MONOMER or MetaCyc_GH96_3340_MONOMER or MetaCyc_GH96_3351_MONOMER or MetaCyc_GH96_3436_MONOMER or MetaCyc_GH96_3464_MONOMER or MetaCyc_GH96_3482_MONOMER or MetaCyc_GH96_3488_MONOMER or MetaCyc_GH96_3489_MONOMER or MetaCyc_GH96_3490_MONOMER or MetaCyc_GH96_3543_MONOMER or MetaCyc_GH96_3549_MONOMER or MetaCyc_GH96_3649_MONOMER or MetaCyc_GH96_3650_MONOMER or MetaCyc_GH96_3651_MONOMER or MetaCyc_GH96_3667_MONOMER or MetaCyc_GH96_3669_MONOMER or MetaCyc_GH96_3671_MONOMER or MetaCyc_GH96_3688_MONOMER or MetaCyc_GH96_3712_MONOMER or MetaCyc_GH96_3724_MONOMER or MetaCyc_GH96_3756_MONOMER or MetaCyc_GH96_3757_MONOMER or MetaCyc_GH96_3758_MONOMER or MetaCyc_GH96_3782_MONOMER or MetaCyc_GH96_3836_MONOMER or MetaCyc_GH96_3848_MONOMER or MetaCyc_GH96_3888_MONOMER or MetaCyc_GH96_4001_MONOMER or MetaCyc_GH96_4012_MONOMER

622. MNXR49055_i, EC 3.1.6.13
   H2O + [heparan-sulfate]-2-O-sulfo-α-L-iduronate <=> H(+) + sulfate + [heparan-sulfate]-α-L-iduronate  (intracellular)
   Genes: MetaCyc_GH96_1768_MONOMER

623. aryl-sulfate sulfohydrolase, EC 3.1.6.1
   H(+) + phenol + sulfate <=> aryl sulfate + H2O  (intracellular)
   Genes: MetaCyc_GH96_164_MONOMER or MetaCyc_GH96_393_MONOMER or MetaCyc_GH96_537_MONOMER or MetaCyc_GH96_998_MONOMER or MetaCyc_GH96_1042_MONOMER or MetaCyc_GH96_1045_MONOMER or MetaCyc_GH96_1076_MONOMER or MetaCyc_GH96_1156_MONOMER or MetaCyc_GH96_1157_MONOMER or MetaCyc_GH96_2975_MONOMER or MetaCyc_GH96_3778_MONOMER or MetaCyc_GH96_4064_MONOMER

624. Arylsulfate:phenol sulfotransferase, EC 2.8.2.22
   aryl sulfate + phenol <=> aryl sulfate + phenol  (intracellular)
   Genes: MetaCyc_GH96_581_MONOMER

625. MNXR52185_i, EC 3.1.6.13
   H2O + [dermatan-sulfate]-2-O-sulfo-α-L-iduronate <=> 2 H(+) + [dermatan]-α-L-iduronate + sulfate  (intracellular)
   Genes: MetaCyc_GH96_1768_MONOMER

626. MNXR38070_i, EC 3.1.6.2
   H2O + 3-β-hydroxyandrost-5-en-17-one 3-sulfate <=> 3 H(+) + dehydroepiandrosterone + sulfate  (intracellular)
   Genes: MetaCyc_GH96_164_MONOMER or MetaCyc_GH96_393_MONOMER or MetaCyc_GH96_998_MONOMER or MetaCyc_GH96_1157_MONOMER or MetaCyc_GH96_2975_MONOMER or MetaCyc_GH96_3778_MONOMER

627. MNXR19648_i, EC 3.1.21.2
   an AP(apurinic or apyrimidinic) site created by glycosylic bond cleavage <=> AP site removed from DNA  (intracellular)
   Genes: MetaCyc_GH96_2431_MONOMER

628. MNXR63871_i
   ADP + single-stranded DNA + phosphate <=> a supercoiled duplex DNA + ATP  (intracellular)
   Genes: MetaCyc_GH96_429_MONOMER or MetaCyc_GH96_440_MONOMER or MetaCyc_GH96_441_MONOMER or MetaCyc_GH96_470_MONOMER or MetaCyc_GH96_503_MONOMER or MetaCyc_GH96_681_MONOMER or MetaCyc_GH96_1505_MONOMER or MetaCyc_GH96_1548_MONOMER or MetaCyc_GH96_1955_MONOMER or MetaCyc_GH96_1993_MONOMER or MetaCyc_GH96_2010_MONOMER or MetaCyc_GH96_2066_MONOMER or MetaCyc_GH96_2632_MONOMER or MetaCyc_GH96_2959_MONOMER or MetaCyc_GH96_3529_MONOMER or MetaCyc_GH96_3908_MONOMER or MetaCyc_GH96_4003_MONOMER

629. MNXR62348_i, EC 3.4.16.4
   a peptidoglycan dimer (meso-diaminopimelate containing) + 2 H2O <=> a peptidoglycan with D,D cross-links (meso-diaminopimelate containing) + 2 D-alanine zwitterion + Undecaprenyl diphosphate  (intracellular)
   Genes: MetaCyc_GH96_1822_MONOMER

630. D-Ala-D-Ala dipeptidase, EC 3.4.13.22, 3.4.17.14
   H2O + D-alanyl-D-alanine <=> 2 D-alanine zwitterion  (intracellular)
   Genes: MetaCyc_GH96_1308_MONOMER

631. MNXR21182_i
   4 H2O + 2 a peptidoglycan dimer (mycobacteria) <=> H(+) + a peptidoglycan with D,D cross-links (mycobacteria) + 4 D-alanine zwitterion + ω, mono-trans,octa-cis-decaprenyl diphosphate  (intracellular)

632. MNXR21372_i, EC 2.4.1.-
   H(+) + ω, mono-trans,octa-cis-decaprenyl diphosphate + a peptidoglycan dimer (mycobacteria) <=> 2 N-acetylglucosamine--N-acetylmuramyl-(pentapeptide) pyrophosphoryl-decaprenol  (intracellular)

633. MNXR62270_i, EC 2.4.1.227
   H(+) + N-acetylglucosamine--N-acetylmuramyl-(pentapeptide) pyrophosphoryl-decaprenol + UDP <=> N-acetylmuramoyl-pentapeptide-diphospho-decaprenol + UDP-N-acetyl-alpha-D-glucosamine(2-)  (intracellular)
   Genes: MetaCyc_GH96_1394_MONOMER

634. MNXR62269_i, EC 2.7.8.-
   UDP-N-acetylmuramoyl-L-alanyl-D-glutamyl-6-carboxy-L-lysyl-D-alanyl-D-alanine + trans,octacis-decaprenyl phosphate <=> N-acetylmuramoyl-pentapeptide-diphospho-decaprenol + UMP(2-)  (intracellular)
   Genes: MetaCyc_GH96_1397_MONOMER

635. RXN-14025
   UMP(2-) + H2O <=> uridine + phosphate  (intracellular)
   Genes: MetaCyc_GH96_146_MONOMER or MetaCyc_GH96_147_MONOMER

636. MNXR37391_i, EC 2.7.8.13
   ditrans,octacis-undecaprenyl phosphate + UDP-N-acetylmuramoyl-L-alanyl-γ-D-glutamyl-L-lysyl-D-alanine <=> N-acetylmuramoyl-L-alanyl-γ-D-glutamyl-L-lysyl- D-alanyl-diphosphoundecaprenol + UMP(2-)  (intracellular)
   Genes: MetaCyc_GH96_1397_MONOMER

637. MNXR62354_i, EC 2.4.1.227
   H(+) + N-acetylmuramoyl-L-alanyl-D-glutamyl-L-lysyl-D-alanine-diphosphoundecaprenyl-N-acetylglucosamine + UDP <=> N-acetylmuramoyl-L-alanyl-γ-D-glutamyl-L-lysyl- D-alanyl-diphosphoundecaprenol + UDP-N-acetyl-alpha-D-glucosamine(2-)  (intracellular)
   Genes: MetaCyc_GH96_1394_MONOMER

638. MNXR36198_i, EC 2.7.8.13
   UDP-N-acetylmuramoyl-L-alanyl-gamma-D-glutamyl-L-lysyl-D-alanyl-D-alanine(3-) + ditrans,octacis-undecaprenyl phosphate <=> undecaprenyldiphosphonato-N-acetylmuramoyl-L-alanyl-D-gamma-glutamyl-L-lysyl-D-alanyl-D-alanine + UMP(2-)  (intracellular)
   Genes: MetaCyc_GH96_1397_MONOMER

639. MNXR21181_i
   4 H2O + 2 a peptidoglycan dimer (mycobacteria) <=> H(+) + a peptidoglycan with L,D cross-links (mycobacteria) + 4 D-alanine zwitterion + ω, mono-trans,octa-cis-decaprenyl diphosphate  (intracellular)

640. MNXR63920_i, EC 2.4.1.129
   H(+) + a peptidoglycan dimer (meso-diaminopimelate containing) + Undecaprenyl diphosphate <=> 2 N-acetylmuramoyl-L-alanyl-D-glutamyl-meso-2,6-diaminopimelyl-D-alanyl-D-alanine-diphosphoundecaprenyl-N-acetylglucosamine  (intracellular)
   Genes: MetaCyc_GH96_3336_MONOMER

641. MNXR61525_i, EC 2.4.1.129
   undecaprenyldiphosphonato-N-acetyl-(N-acetylglucosaminyl)muramoyl-L-alanyl-gamma-D-glutamyl-L-lysyl-D-alanyl-D-alanine + peptidoglycan <=> peptidoglycan + Undecaprenyl diphosphate  (intracellular)

642. MNXR26369_i, EC 6.3.2.10
   H(+) + UDP-N-acetylmuramoyl-L-alanyl-gamma-D-glutamyl-L-lysyl-D-alanyl-D-alanine(3-) + ADP + phosphate <=> ATP + D-alanyl-D-alanine + UDP-N-acetylmuramoyl-L-alanyl-D-gamma-glutamyl-L-lysine(3-)  (intracellular)
   Genes: MetaCyc_GH96_515_MONOMER or MetaCyc_GH96_1762_MONOMER

643. MNXR5372_i, EC 2.7.1.17
   H(+) + D-xylulose 5-phosphate(2-) + ADP <=> ATP + D-xylulose  (intracellular)
   Genes: MetaCyc_GH96_2314_MONOMER or MetaCyc_GH96_3944_MONOMER

644. MNXR32942_i, EC 5.3.1.5
   aldehydo-D-xylose <=> D-xylulose  (intracellular)
   Genes: MetaCyc_GH96_3943_MONOMER

645. MNXR19809_i, EC 3.2.1.99
   a (1->5)-α-L-arabinan oligosaccharide <=> an L-arabinan + H2O  (intracellular)
   Genes: MetaCyc_GH96_1980_MONOMER

646. MNXR23435_i, EC 3.1.3.1
   ethanol + phosphate <=> ethyl phosphate(2-) + H2O  (intracellular)
   Genes: MetaCyc_GH96_1490_MONOMER or MetaCyc_GH96_2562_MONOMER or MetaCyc_GH96_3933_MONOMER

647. MNXR63873_i, EC 2.7.7.-
   single-stranded DNA <=> a short RNA Segment  (intracellular)
   Genes: MetaCyc_GH96_462_MONOMER or MetaCyc_GH96_723_MONOMER or MetaCyc_GH96_911_MONOMER or MetaCyc_GH96_1437_MONOMER or MetaCyc_GH96_1502_MONOMER or MetaCyc_GH96_2460_MONOMER or MetaCyc_GH96_3382_MONOMER or MetaCyc_GH96_3421_MONOMER or MetaCyc_GH96_3471_MONOMER or MetaCyc_GH96_3908_MONOMER

648. MNXR20567_i, EC 2.7.1.59
   H(+) + N-acetyl-D-glucosamine 6-phosphate + ADP <=> N-acetyl-beta-D-glucosamine + ATP  (intracellular)
   Genes: MetaCyc_GH96_191_MONOMER

649. MNXR9193_i, EC 5.4.99.28
   a tRNA pseudouridine32 <=> a tRNA uridine32  (intracellular)
   Genes: MetaCyc_GH96_382_MONOMER or MetaCyc_GH96_545_MONOMER

650. MNXR9197_i, EC 5.4.99.20
   a 23S rRNA pseudouridine2457 <=> a 23S rRNA uridine2457  (intracellular)
   Genes: MetaCyc_GH96_382_MONOMER or MetaCyc_GH96_545_MONOMER

651. MNXR21745_i, EC 5.4.99.24
   a 23S rRNA pseudouridine955/2504/2580 <=> a 23S rRNA uridine955/2504/2580  (intracellular)
   Genes: MetaCyc_GH96_382_MONOMER or MetaCyc_GH96_545_MONOMER

652. MNXR9198_i, EC 5.4.99.21
   a 23S rRNA pseudouridine2604 <=> a uridine2604 in 23S rRNA  (intracellular)
   Genes: MetaCyc_GH96_382_MONOMER or MetaCyc_GH96_545_MONOMER

653. MNXR21744_i, EC 5.4.99.23
   a 23S rRNA pseudouridine1911/1915/1917 <=> a 23S rRNA uridine1911/1915/1917  (intracellular)
   Genes: MetaCyc_GH96_382_MONOMER or MetaCyc_GH96_545_MONOMER

654. MNXR23080_i, EC 2.1.1.253
   a [methyl-(Co(III) tetramethylammonium-specific corrinoid protein] + coenzyme M <=> a [Co(I) tetramethylammonium-specific corrinoid protein] + methyl-CoM(1-)  (intracellular)
   Genes: MetaCyc_GH96_2919_MONOMER

655. MNXR24194_i, EC 5.99.1.-
   a DNA segment <=> a DNA segment in reverse orientation  (intracellular)
   Genes: MetaCyc_GH96_2372_MONOMER or MetaCyc_GH96_2838_MONOMER

656. MNXR9199_i, EC 5.4.99.22
   a pseudouridine2605 in 23S rRNA <=> a 23S rRNA uridine2605  (intracellular)
   Genes: MetaCyc_GH96_382_MONOMER or MetaCyc_GH96_545_MONOMER or MetaCyc_GH96_1624_MONOMER

657. MNXR55552_i, EC 2.7.6.5
   H(+) + guanosine 3',5'-bis(diphosphate) + AMP <=> ATP + GDP(2-)  (intracellular)
   Genes: MetaCyc_GH96_1908_MONOMER or MetaCyc_GH96_2755_MONOMER

658. MNXR63988_i, EC 1.17.4.-
   H2O + dGDP + an oxidized NrdH glutaredoxin-like protein <=> GDP(2-) + a reduced NrdH glutaredoxin-like protein  (intracellular)

659. MNXR62119_i, EC 1.17.4.-
   CDP + an oxidized NrdH glutaredoxin-like protein <=> H2O + dCDP + a reduced NrdH glutaredoxin-like protein  (intracellular)

660. MNXR63986_i, EC 1.17.4.-
   UDP + a reduced NrdH glutaredoxin-like protein <=> H2O + dUDP + an oxidized NrdH glutaredoxin-like protein  (intracellular)

661. MNXR63987_i, EC 1.17.4.-
   H2O + dADP + an oxidized NrdH glutaredoxin-like protein <=> ADP + a reduced NrdH glutaredoxin-like protein  (intracellular)

662. MNXR49556_i
   an epoxyqueuosine34 in tRNA <=> queuosine at position 34 of a tRNA  (intracellular)

663. MNXR62032_i, EC 5.1.99.1
   (S)-methylmalonyl-CoA <=> (R)-methylmalonyl-CoA  (intracellular)
   Genes: MetaCyc_GH96_2487_MONOMER

664. MNXR20666_i, EC 3.1.3.48
   H2O + a protein-L-tyrosine phosphate <=> a [protein]-L-tyrosine + phosphate  (intracellular)
   Genes: MetaCyc_GH96_1470_MONOMER

665. MNXR37313_i
   beta-D-glucose 1-phosphate(2-) <=> alpha-D-glucose 1-phosphate(2-)  (intracellular)

666. MNXR61973_i, EC 2.4.1.1
   limit dextrin + alpha-D-glucose 1-phosphate(2-) <=> glycogen + phosphate  (intracellular)

667. RXN-14006
   S-methyl-5-thio-D-ribulose 1-phosphate(2-) <=> 1-methylthio-xylulose 5-phosphate: C6H11O7PS  (intracellular)

668. MNXR2316_i, EC 6.3.3.2
   (6R)-5,10-methenyltetrahydrofolate + ADP + phosphate <=> (6S)-5-formyltetrahydrofolate(2-) + ATP  (intracellular)
   Genes: MetaCyc_GH96_2617_MONOMER

669. MNXR5448_i, EC 2.7.1.16
   H(+) + ADP + L-ribulose 5-phosphate(2-) <=> ATP + L-ribulose  (intracellular)

670. MNXR5440_i, EC 5.3.1.4
   L-ribulose <=> L-arabinopyranose  (intracellular)
   Genes: MetaCyc_GH96_2315_MONOMER

671. MNXR62606_i, EC 3.1.1.29
   H2O + Asn-tRNA(Asn) <=> 2 H(+) + L-asparagine zwitterion + tRNA(Asn)  (intracellular)
   Genes: MetaCyc_GH96_3814_MONOMER

672. BIOMASS_REACTION
   glycine + L-tyrosine zwitterion + L-aspartate(1-) + L-lysinium(1+) + L-threonine zwitterion + L-isoleucine zwitterion + L-leucine zwitterion + L-valine zwitterion + L-argininium(1+) + L-asparagine zwitterion + glutamate(1-) + L-glutamine zwitterion + L-proline + L-histidine zwitterion + L-alanine zwitterion + L-serine + L-cysteine zwitterion + L-methionine zwitterion + L-phenylalanine + L-tryptophan zwitterion + AMP + GMP(3-) + CMP + UMP(2-) + dAMP + dGMP(2-) + dCMP(2-) + dTMP + glycogen + ATP => ADP + phosphate + biomass  (biomass)

673. MNXR19827_i, EC 3.4.11.-, 3.4.11.2, 3.4.21.-
   polypeptide <=> 2 polypeptide  (intracellular)
   Genes: MetaCyc_GH96_1271_MONOMER or MetaCyc_GH96_2731_MONOMER

674. MNXR20341_i, EC 3.6.1.11
   H2O + long chain polyphosphate <=> long chain polyphosphate + phosphate  (intracellular)
   Genes: MetaCyc_GH96_3498_MONOMER

675. MNXR20651_i, EC 2.7.4.1
   ATP + long chain polyphosphate <=> long chain polyphosphate + ADP  (intracellular)
   Genes: MetaCyc_GH96_3497_MONOMER or MetaCyc_GH96_295_MONOMER or MetaCyc_GH96_2982_MONOMER

676. MNXR15570_i, EC 5.3.3.-
   2-oxohept-3-enedioate <=> 2-oxohept-3-enedioate  (intracellular)
   Genes: MetaCyc_GH96_1635_MONOMER

677. MNXR22498_i, EC 3.2.1.15
   H2O + a homogalacturonan <=> a homogalacturonan  (intracellular)
   Genes: MetaCyc_GH96_153_MONOMER or MetaCyc_GH96_1744_MONOMER or MetaCyc_GH96_2726_MONOMER